One subsystem of GintestinalisAssemblageEP15 (maureencarey/paradigm), a genome-scale metabolic model of an organism or community that the file does not name: 5 reactions and 3 genes.
The model file names no subsystems; reactions are grouped by the subsystem or pathway that their identifiers have in BiGG, VMH, KEGG or MetaCyc, so a group may be only a fragment of its pathway.

reaction | equation | compartment | EC | gene rule | PMID
UDP N acetylglucosamine diphosphorylase | N-Acetyl-D-glucosamine 1-phosphate + H+ + UTP -> Diphosphate + UDP-N-acetyl-D-galactosamine | cytosol | 2.7.7.23 | GLP15_2123-t26_1-p1 | -
Glutaminase | L-Glutamine + H2O -> L-Glutamate + Ammonium | cytosol | 6.3.5.2, 4.3.3.6, 3.5.1.2, 1.4.7.1, 3.5.1.38, 1.4.1.13, 6.3.4.2, 6.3.5.5, 6.3.5.4 | - | -
Glutamate dehydrogenase (NADP) | L-Glutamate + H2O + Nicotinamide adenine dinucleotide phosphate -> 2-Oxoglutarate + H+ + Nicotinamide adenine dinucleotide phosphate - reduced + Ammonium | cytosol | 1.4.1.4, 1.4.1.3, 1.4.1.13 | GLP15_4574-t26_1-p1 | -
Glutamate synthase (NADPH) | 2-Oxoglutarate + L-Glutamine + H+ + Nicotinamide adenine dinucleotide phosphate - reduced -> 2 L-Glutamate + Nicotinamide adenine dinucleotide phosphate | cytosol | 1.4.1.13 | GLP15_821-t26_1-p1 | -
GLUS F420 | 2-Oxoglutarate + Coenzyme ferredoxin 420-2 (reduced) + L-Glutamine -> Coenzyme ferredoxin 420-2 (oxidized) + 2 L-Glutamate | cytosol | - | GLP15_821-t26_1-p1 | -

Subsystem: Glutamate metabolism